BOM_ss5_draft (dr-richard-barker/Myco_tissue_RNAseq): Fatty acid biosynthesis
Organism: an organism or community that the file does not name
18 reactions and 7 genes.
The model file names no subsystems; reactions are grouped by the subsystem or pathway that their identifiers have in BiGG, VMH, KEGG or MetaCyc, so a group may be only a fragment of its pathway.

reaction | equation | compartment | EC | gene rule | PMID
rxn00533: Acetyl-CoA:carbon-dioxide ligase (ADP-forming) | ATP + Acetyl-CoA + H2CO3 -> Malonyl-CoA + ADP + Phosphate + H+ | cytosol | 6.4.1.2 | KAN1678866.1 | -
rxn00947: Palmitate:CoA ligase (AMP-forming) | Palmitate + ATP + CoA -> PPi + AMP + H+ + Palmitoyl-CoA | cytosol | 6.2.1.3 | KAN1688521.1 | -
rxn05336: (3R)-3-Hydroxypalmitoyl-[acyl-carrier-protein]:NADP+ oxidoreductase | R-3-hydroxypalmitoyl-acyl-carrierprotein- + NADP + 2 H+ -> 3-oxohexadecanoyl-acp + NADPH | cytosol | 1.1.1.100, 2.3.1.85, 2.3.1.86 | KAN1670815.1 or KAN1674331.1 or KAN1675078.1 or KAN1680940.1 | -
rxn05337: (3R)-3-Hydroxyhexanoyl-[acyl-carrier-protein]:NADP+ oxidoreductase | D-3-Hydroxyhexanoyl-[acp] + NADP -> 3-Oxohexanoyl-[acp] + NADPH | cytosol | 1.1.1.100, 2.3.1.85, 2.3.1.86 | KAN1670815.1 or KAN1674331.1 or KAN1675078.1 or KAN1680940.1 | -
rxn05338: (3R)-3-Hydroxydecanoyl-[acyl-carrier-protein]:NADP+ oxidoreductase | (R)-3-Hydroxydecanoyl-[acyl-carrier protein] + NADP -> 3-oxodecanoyl-acp + NADPH + H+ | cytosol | 1.1.1.100, 2.3.1.85, 2.3.1.86 | KAN1670815.1 or KAN1674331.1 or KAN1675078.1 or KAN1680940.1 | -
rxn05339: (3R)-3-Hydroxybutanoyl-[acyl-carrier protein]:NADP+ oxidoreductase | (R)-3-Hydroxybutanoyl-[acyl-carrier protein] + NADP -> Acetoacetyl-ACP + NADPH | cytosol | 1.1.1.100, 2.3.1.85, 2.3.1.86 | KAN1670815.1 or KAN1674331.1 or KAN1675078.1 or KAN1680940.1 | -
rxn05340: (3R)-3-Hydroxydodecanoyl-[acyl-carrier-protein]:NADP+ oxidoreductase | D-3-Hydroxydodecanoyl-[acp] + NADP -> 3-oxododecanoyl-acp + NADPH | cytosol | 1.1.1.100, 2.3.1.85, 2.3.1.86 | KAN1670815.1 or KAN1674331.1 or KAN1675078.1 or KAN1680940.1 | -
rxn05341: (3R)-3-Hydroxyoctanoyl-[acyl-carrier-protein]:NADP+ oxidoreductase | (R)-3-Hydroxyoctanoyl-[acyl-carrier protein] + NADP -> 3-oxooctanoyl-acp + NADPH + H+ | cytosol | 1.1.1.100, 2.3.1.85, 2.3.1.86 | KAN1670815.1 or KAN1674331.1 or KAN1675078.1 or KAN1680940.1 | -
rxn05342: (3R)-3-Hydroxytetradecanoyl-[acyl-carrier-protein]:NADP+ oxidoreductase | HMA + NADP -> 3-oxotetradecanoyl-acp + NADPH | cytosol | 1.1.1.100, 2.3.1.85, 2.3.1.86 | KAN1670815.1 or KAN1674331.1 or KAN1675078.1 or KAN1680940.1 | -
rxn05343: Octanoyl-[acyl-carrier protein]:malonyl-[acyl-carrier-protein] C-acyltransferase (decarboxylating) | Octanoyl-ACP + Malonyl-acyl-carrierprotein- -> ACP + CO2 + 3-oxodecanoyl-acp | cytosol | 2.3.1.179, 2.3.1.180, 2.3.1.41 | KAN1670872.1 | -
rxn05344: Tetradecanoyl-[acyl-carrier protein]:malonyl-[acyl-carrier-protein] C-acyltransferase (decarboxylating) | Myristoyl-ACP + Malonyl-acyl-carrierprotein- -> CO2 + 3-oxohexadecanoyl-acp + ACP | cytosol | 2.3.1.179, 2.3.1.180, 2.3.1.41 | KAN1670872.1 | -
rxn05345: dodecanoyl-[acyl-carrier-protein]:malonyl-[acyl-carrier-protein] C-acyltransferase (decarboxylating) | Dodecanoyl-ACP + Malonyl-acyl-carrierprotein- -> CO2 + 3-oxotetradecanoyl-acp + ACP | cytosol | 2.3.1.179, 2.3.1.180, 2.3.1.41 | KAN1670872.1 | -
rxn05346: butyryl-[acyl-carrier protein]:malonyl-[acyl-carrier-protein] C-acyltransferase (decarboxylating) | Butyryl-ACP + Malonyl-acyl-carrierprotein- -> CO2 + 3-Oxohexanoyl-[acp] + ACP | cytosol | 2.3.1.179, 2.3.1.180, 2.3.1.41 | KAN1670872.1 | -
rxn05347: Acyl-[acyl-carrier-protein]:malonyl-[acyl-carrier-protein] C-acyltransferase (decarboxylating) | Acetyl-ACP + Malonyl-acyl-carrierprotein- -> CO2 + Acetoacetyl-ACP + ACP | cytosol | 2.3.1.179, 2.3.1.180, 2.3.1.41 | KAN1670872.1 | -
rxn05348: Decanoyl-[acyl-carrier protein]:malonyl-[acyl-carrier-protein] C-acyltransferase (decarboxylating) | Decanoyl-ACP + Malonyl-acyl-carrierprotein- -> CO2 + 3-oxododecanoyl-acp + ACP | cytosol | 2.3.1.179, 2.3.1.180, 2.3.1.41 | KAN1670872.1 | -
rxn05350: hexanoyl-[acyl-carrier protein]:malonyl-[acyl-carrier-protein] C-acyltransferase (decarboxylating) | Hexanoyl-ACP + H+ + Malonyl-acyl-carrierprotein- -> CO2 + 3-oxooctanoyl-acp + ACP | cytosol | 2.3.1.179, 2.3.1.180, 2.3.1.41 | KAN1670872.1 | -
rxn07576: 3oxoacyl-acp synthase (c18:0) | hexadecanoyl-acp + H+ + Malonyl-acyl-carrierprotein- -> 3-Oxostearoyl-[acp] + CO2 + ACP | cytosol | 2.3.1.-, 2.3.1.179, 2.3.1.41 | KAN1670872.1 | -
rxn07577: 3oxoacyl-acp reductase (c18:0) | NADPH + H+ + 3-Oxostearoyl-[acp] -> 3-Hydroxystearoyl-[acp] + NADP | cytosol | 1.1.1.100 | KAN1670815.1 or KAN1674331.1 or KAN1675078.1 or KAN1680940.1 | -